One subsystem of Lactobacillus crispatus strain UMNLC18 (Tjmoutinho/Lactobacillus), a genome-scale metabolic model of Lactobacillus crispatus: 7 reactions and 2 genes.
The model file names no subsystems; reactions are grouped by the subsystem or pathway that their identifiers have in BiGG, VMH, KEGG or MetaCyc, so a group may be only a fragment of its pathway.

reaction | equation | compartment | EC | gene rule | PMID
rxn04723 | H2O + NAD + 3-Methylsalicylaldehyde <-> NADH + 2 H+ + 3-Methylsalicylate | cytosol | 1.2.1.- | 47770__SBML_DOTRSBML_DOT__peg_._1774 | -
(2-naphthyl)methanol:NAD+ oxidoreductase | NAD + (2-Naphthyl)methanol <-> NADH + H+ + 2-Naphthaldehyde | cytosol | 1.1.1.1 | 47770__SBML_DOTRSBML_DOT__peg_._1251 | -
rxn04737 | H2O + NAD + 2-Naphthaldehyde <-> NADH + 2 H+ + 2-Naphthoic acid | cytosol | 1.2.1.- | 47770__SBML_DOTRSBML_DOT__peg_._1774 | -
salicylaldehyde:NAD+ oxidoreductase | H2O + NAD + Salicylaldehyde <-> NADH + 2 H+ + SALC | cytosol | 1.2.1.-, 1.2.1.65 | 47770__SBML_DOTRSBML_DOT__peg_._1774 | -
1-hydroxymethylnaphthalene:NAD+ oxidoreductase | NAD + 1-Naphthalenemethanol <-> NADH + H+ + 1-Naphthaldehyde | cytosol | 1.1.1.1 | 47770__SBML_DOTRSBML_DOT__peg_._1251 | -
rxn04727 | H2O + NAD + 1-Naphthaldehyde <-> NADH + 2 H+ + 1-Naphthoic acid | cytosol | 1.2.1.- | 47770__SBML_DOTRSBML_DOT__peg_._1774 | -
rxn04744 | H2O + NAD + 4-Hydroxymethylsalicylaldehyde <-> NADH + 2 H+ + 4-Hydroxymethylsalicylate | cytosol | 1.2.1.- | 47770__SBML_DOTRSBML_DOT__peg_._1774 | -

Genes: 47770__SBML_DOTRSBML_DOT__peg_._1774, 47770__SBML_DOTRSBML_DOT__peg_._1251

Subsystem: Naphthalene degradation